BV (cumbof/muODE): 4-hydroxyacetophenone degradation
Organism: an organism or community that the file does not name
4 reactions and 1 gene.

reaction | equation | compartment | EC | gene rule | PMID
rxn03551_c0: 4-Hydroxymuconic-semialdehyde:NAD+ oxidoreductase | H2O + NAD + 4-Hydroxymuconic semialdehyde -> 2 H+ + NADH + Maleylacetate | cytosol | 1.2.1.61 | CP000139_1_1821 | -
rxn02141_c0: 3-oxoadipate:NAD+ oxidoreductase | H+ + NADH + Maleylacetate -> NAD + 3-Oxoadipate | cytosol | 1.3.1.32 | CP000139_1_1821 | -
rxn02142_c0: 3-oxoadipate:NADP+ oxidoreductase | H+ + NADPH + Maleylacetate -> NADP + 3-Oxoadipate | cytosol | 1.3.1.32 | CP000139_1_1821 | -
rxn16086_c0: maleylacetate reductase | H+ + NADH + 5-Methylmaleylacetate -> NAD + 2-Methyl-3-oxoadipate | cytosol | 1.3.1.32 | CP000139_1_1821 | -